# Phospholipid Biosynthesis CL(16:1(9Z)/15:0cycw5/19:0cycw7/16:1(9Z)) (SMP0121793, PW123101)

Organism: Pseudomonas aeruginosa
Category: Metabolic
Propagated by homology from PW001468

## Summary
Phospholipids are membrane components in P. aeruginosa. All phospholipids contain sn-glycerol-3-phosphate esterified with fatty acids at the sn-1 and sn-2 positions. The reaction starts from a glycerone phosphate (dihydroxyacetone phosphate) produced in glycolysis. The glycerone phosphate is transformed into an sn-glycerol 3-phosphate (glycerol 3 phosphate) by NADPH-driven glycerol-3-phosphate dehydrogenase. sn-Glycerol 3-phosphate is transformed to a 1-acyl-sn-glycerol 3-phosphate (lysophosphatidic acid). This can be achieved by an sn-glycerol-3-phosphate acyltransferase that interacts either with a long-chain acyl-CoA or with an acyl-[acp]. The 1-acyl-sn-glycerol 3-phosphate is transformed into a 1,2-diacyl-sn-glycerol 3-phosphate (phosphatidic acid) through a 1-acylglycerol-3-phosphate O-acyltransferase. This compound is then converted into a CPD-diacylglycerol through a CTP phosphatidate cytididyltransferase. CPD-diacylglycerol can be transformed either into an L-1-phosphatidylserine or an L-1-phosphatidylglycerol-phosphate through a phosphatidylserine synthase or a phosphatidylglycerophosphate synthase, respectively. The L-1-phosphatidylserine transforms into L-1-phosphatidylethanolamine through a phosphatidylserine decarboxylase. On the other hand, L-1-phosphatidylglycerol-phosphate gets transformed into an L-1-phosphatidyl-glycerol through a phosphatidylglycerophosphatase. These 2 products combine to produce a cardiolipin and an ethanolamine. The L-1 phosphatidyl-glycerol can also interact with cardiolipin synthase resulting in a glycerol and a cardiolipin.

## Proteins
Cardiolipin synthase A (clsA, B7V5T6); acyl-[acp]; Phosphatidylserine decarboxylase proenzyme (psd, A6VD70); Glycerol-3-phosphate acyltransferase (plsB, B7V2U0)

## Metabolites
9,10-Methylenetetradecanoyl-CoA; CDP-DG(16:1(9Z)/15:0cycw5); CDP-DG(19:0cycw7/16:1(9Z)); CL(16:1(9Z)/15:0cycw5/19:0cycw7/16:1(9Z)); Carbon dioxide; Coenzyme A; Cytidine monophosphate; Cytidine triphosphate; Dihydroxyacetone phosphate; Ethanolamine; Glycerol; Glycerol 3-phosphate; Hydrogen Ion; L-Serine; LPA(16:1(9Z)/0:0); NADP; NADPH; PA(16:1(9Z)/15:0cycw5); PE(16:1(9Z)/15:0cycw5); PG(16:1(9Z)/15:0cycw5); PG(19:0cycw7/16:1(9Z)); PGP(19:0cycw7/16:1(9Z)); PS(16:1(9Z)/15:0cycw5); Palmitoleyl-CoA; Phosphate; Pyrophosphate; Water; a holo-[acyl-carrier protein]

## Steps
1. Dihydroxyacetone phosphate + Hydrogen Ion + NADPH => NADP + Glycerol 3-phosphate; catalysed by glycerol-3-phosphate dehydrogenase (aerobic); EC 1.1.1.94
2. Palmitoleyl-CoA + Glycerol 3-phosphate => Coenzyme A + LPA(16:1(9Z)/0:0); catalysed by Glycerol-3-phosphate acyltransferase (plsB)
3. LPA(16:1(9Z)/0:0) + acyl-[acp] => a holo-[acyl-carrier protein] + PA(16:1(9Z)/15:0cycw5); EC 2.3.1.51
4. Cytidine triphosphate + Hydrogen Ion + PA(16:1(9Z)/15:0cycw5) => Pyrophosphate + CDP-DG(16:1(9Z)/15:0cycw5)
5. L-Serine + CDP-DG(16:1(9Z)/15:0cycw5) => Cytidine monophosphate + Hydrogen Ion + PS(16:1(9Z)/15:0cycw5)
6. Hydrogen Ion + PS(16:1(9Z)/15:0cycw5) => Carbon dioxide + PE(16:1(9Z)/15:0cycw5); catalysed by Phosphatidylserine decarboxylase proenzyme (psd)
7. LPA(16:1(9Z)/0:0) + 9,10-Methylenetetradecanoyl-CoA => Coenzyme A + PA(16:1(9Z)/15:0cycw5)
8. acyl-[acp] + Glycerol 3-phosphate => a holo-[acyl-carrier protein] + LPA(16:1(9Z)/0:0); catalysed by Glycerol-3-phosphate acyltransferase (plsB); EC 2.3.1.15
9. CDP-DG(19:0cycw7/16:1(9Z)) + Glycerol 3-phosphate => Cytidine monophosphate + Hydrogen Ion + PGP(19:0cycw7/16:1(9Z)); EC 2.7.8.5
10. Water + PGP(19:0cycw7/16:1(9Z)) => PG(19:0cycw7/16:1(9Z)) + Phosphate; catalysed by phosphatidylglycerophosphatase
11. PG(16:1(9Z)/15:0cycw5) + PG(19:0cycw7/16:1(9Z)) => Glycerol + CL(16:1(9Z)/15:0cycw5/19:0cycw7/16:1(9Z)); catalysed by cardiolipin synthase (clsA); EC 2.7.8.-
12. PG(19:0cycw7/16:1(9Z)) + PE(16:1(9Z)/15:0cycw5) => Ethanolamine + CL(16:1(9Z)/15:0cycw5/19:0cycw7/16:1(9Z))

## Linked pathways
Glycolysis and Pyruvate Dehydrogenase (SMP0000807) via Dihydroxyacetone phosphate